742743.3 (emmamglass/ProbioticsAndWomensHealth): Benzoate degradation
Organism: Dialister succinatiphilus YIT 11850
6 reactions and 7 genes.
The model file names no subsystems; reactions are grouped by the subsystem or pathway that their identifiers have in BiGG, VMH, KEGG or MetaCyc, so a group may be only a fragment of its pathway.
The model names genes by KEGG entries, such as afn:Acfer_0537. These are probably homologs, not this organism's own genes.

1. 4-Carboxymuconolactone carboxy-lyase, EC 4.1.1.44
   4-Carboxymuconolactone + H+ -> 3-oxoadipate-enol-lactone + CO2  (cytosol)
   Genes: afn:Acfer_0537 or vbc:C5Q97_18630 or pxv:FXF36_16080

2. 4-Carboxymethylbut-3-en-4-olide enol-lactonohydrolase, EC 3.1.1.24
   3-oxoadipate-enol-lactone + H2O <-> 3-Oxoadipate + H+  (cytosol)
   Genes: baco:OXB_3383

3. (S)-3-Hydroxybutanoyl-CoA:NADP+ oxidoreductase, EC 1.1.1.157
   NADPH + H+ + Acetoacetyl-CoA <-> (S)-3-Hydroxybutyryl-CoA + NADP  (cytosol)
   Genes: ebm:SG0102_27390

4. Catechol:oxygen 2,3-oxidoreductase(decyclizing), EC 1.13.11.2
   Catechol + O2 -> 2-Hydroxymuconic semialdehyde + H+  (cytosol)
   Genes: ial:IALB_2860

5. 2,3-dihydroxybenzenesulfonate 2,3-dioxygenase, EC 1.13.11.2
   3-Sulfocatechol + H2O + O2 -> 2 H+ + Sulfite + 2-Hydroxymuconate  (cytosol)
   Genes: ial:IALB_2860

6. 4-oxalocrotonate tautomerase, EC 5.3.2.-, 5.3.2.6
   2-Hydroxymuconate <-> 4-Oxalocrotonate  (cytosol)
   Genes: dho:Dia5BBH33_21720